Fatty acid activation (endoplasmic reticular) in Homo sapiens
Subsystem of blankName (saracardoso/Metabolic_Models), a genome-scale metabolic model of Homo sapiens. It holds 55 reactions and 11 genes.

1. MAR02942, EC 6.2.1.3
   AMP + lauroyl-CoA + PPi <-> ATP + CoA + lauric acid  (endoplasmic reticulum)
   Genes: ACSL4 or ACSBG1 or ACSL3 or ACSBG2 or SLC27A2 or ACSL1 or ACSL6 or ACSL5 or MEIKIN

2. MAR02943, EC 6.2.1.3
   AMP + PPi + tridecanoyl-CoA <-> ATP + CoA + tridecylic acid  (endoplasmic reticulum)
   Genes: ACSL4 or ACSBG1 or ACSL3 or ACSBG2 or SLC27A2 or ACSL1 or ACSL6 or ACSL5 or MEIKIN

3. MAR02944, EC 6.2.1.3
   AMP + myristoyl-CoA + PPi <-> ATP + CoA + myristic acid  (endoplasmic reticulum)
   Genes: ACSL4 or ACSBG1 or ACSL3 or ACSBG2 or SLC27A2 or ACSL1 or ACSL6 or ACSL5 or MEIKIN

4. MAR02945, EC 6.2.1.3
   5-tetradecenoyl-CoA + AMP + PPi <-> ATP + CoA + physeteric acid  (endoplasmic reticulum)
   Genes: ACSL4 or ACSBG1 or ACSL3 or ACSBG2 or SLC27A2 or ACSL1 or ACSL6 or ACSL5 or MEIKIN

5. MAR02946, EC 6.2.1.3
   (9E)-tetradecenoic acid + ATP + CoA <-> (9E)-tetradecenoyl-CoA + AMP + PPi  (endoplasmic reticulum)
   Genes: ACSL4 or ACSBG1 or ACSL3 or ACSBG2 or SLC27A2 or ACSL1 or ACSL6 or ACSL5 or MEIKIN

6. MAR02947, EC 6.2.1.3
   (7Z)-tetradecenoic acid + ATP + CoA <-> (7Z)-tetradecenoyl-CoA + AMP + PPi  (endoplasmic reticulum)
   Genes: ACSL4 or ACSBG1 or ACSL3 or ACSBG2 or SLC27A2 or ACSL1 or ACSL6 or ACSL5 or MEIKIN

7. MAR02948, EC 6.2.1.3
   AMP + pentadecanoyl-CoA + PPi <-> ATP + CoA + pentadecylic acid  (endoplasmic reticulum)
   Genes: ACSL4 or ACSBG1 or ACSL3 or ACSBG2 or SLC27A2 or ACSL1 or ACSL6 or ACSL5 or MEIKIN

8. MAR02949, EC 6.2.1.3
   AMP + palmitoyl-CoA + PPi <-> ATP + CoA + palmitate  (endoplasmic reticulum)
   Genes: ACSL4 or ACSBG1 or ACSL3 or ACSBG2 or SLC27A2 or ACSL1 or ACSL6 or ACSL5 or MEIKIN
   Evidence: PMID 8584017, 10548543, 17379924, 17681178, 10548543
   KEGG R01280; MetaNetX MNXR99153

9. MAR02951, EC 6.2.1.3
   7-hexadecenoyl-CoA + AMP + PPi <-> 7-palmitoleic acid + ATP + CoA  (endoplasmic reticulum)
   Genes: ACSL4 or ACSBG1 or ACSL3 or ACSBG2 or SLC27A2 or ACSL1 or ACSL6 or ACSL5 or MEIKIN

10. MAR02952, EC 6.2.1.3
   AMP + palmitoleoyl-CoA + PPi <-> ATP + CoA + palmitolate  (endoplasmic reticulum)
   Genes: ACSL4 or ACSBG1 or ACSL3 or ACSBG2 or SLC27A2 or ACSL1 or ACSL6 or ACSL5 or MEIKIN
   Evidence: PMID 8584017, 9784915, 10479480
   MetaNetX MNXR99156

11. MAR02954, EC 6.2.1.3
   AMP + heptadecanoyl-CoA + PPi <-> ATP + CoA + margaric acid  (endoplasmic reticulum)
   Genes: ACSL4 or ACSBG1 or ACSL3 or ACSBG2 or SLC27A2 or ACSL1 or ACSL6 or ACSL5 or MEIKIN

12. MAR02955, EC 6.2.1.3
   (10Z)-heptadecenoic acid + ATP + CoA <-> (10Z)-heptadecenoyl-CoA + AMP + PPi  (endoplasmic reticulum)
   Genes: ACSL4 or ACSBG1 or ACSL3 or ACSBG2 or SLC27A2 or ACSL1 or ACSL6 or ACSL5 or MEIKIN

13. MAR02956, EC 6.2.1.3
   9-heptadecenoyl-CoA + AMP + PPi <-> 9-heptadecylenic acid + ATP + CoA  (endoplasmic reticulum)
   Genes: ACSL4 or ACSBG1 or ACSL3 or ACSBG2 or SLC27A2 or ACSL1 or ACSL6 or ACSL5 or MEIKIN

14. MAR02957, EC 6.2.1.3
   AMP + PPi + stearoyl-CoA <-> ATP + CoA + stearate  (endoplasmic reticulum)
   Genes: ACSL4 or ACSBG1 or ACOT2 or ACSL3 or ACSBG2 or SLC27A2 or ACSL1 or ACSL6 or ACOT4 or ACSL5 or MEIKIN
   Evidence: PMID 8584017

15. MAR02959, EC 6.2.1.3
   ATP + CoA + oleate -> AMP + oleoyl-CoA + PPi  (endoplasmic reticulum)
   Genes: ACSL4 or ACSBG1 or ACSL3 or ACSBG2 or SLC27A2 or ACSL1 or ACSL6 or ACSL5 or MEIKIN
   Evidence: PMID 8584017
   MetaNetX MNXR99168

16. MAR02961, EC 6.2.1.3
   (9E)-octadecenoyl-CoA + AMP + PPi <-> ATP + CoA + elaidate  (endoplasmic reticulum)
   Genes: ACSL4 or ACSBG1 or ACSL3 or ACSBG2 or SLC27A2 or ACSL1 or ACSL6 or ACSL5 or MEIKIN

17. MAR02962, EC 6.2.1.3
   (13Z)-octadecenoic acid + ATP + CoA <-> (13Z)-octadecenoyl-CoA + AMP + PPi  (endoplasmic reticulum)
   Genes: ACSL4 or ACSBG1 or ACSL3 or ACSBG2 or SLC27A2 or ACSL1 or ACSL6 or ACSL5 or MEIKIN

18. MAR02963, EC 6.2.1.3
   AMP + cis-vaccenoyl-CoA + PPi <-> ATP + cis-vaccenic acid + CoA  (endoplasmic reticulum)
   Genes: ACSL4 or ACSBG1 or ACSL3 or ACSBG2 or SLC27A2 or ACSL1 or ACSL6 or ACSL5 or MEIKIN

19. MAR02964, EC 6.2.1.3
   (6Z,9Z)-octadecadienoic acid + ATP + CoA <-> (6Z,9Z)-octadecadienoyl-CoA + AMP + PPi  (endoplasmic reticulum)
   Genes: ACSL4 or ACSBG1 or ACSL3 or ACSBG2 or SLC27A2 or ACSL1 or ACSL6 or ACSL5 or MEIKIN

20. MAR02965, EC 6.2.1.3
   AMP + nonadecanoyl-CoA + PPi <-> ATP + CoA + nonadecylic acid  (endoplasmic reticulum)
   Genes: ACSL4 or ACSBG1 or ACSL3 or ACSBG2 or SLC27A2 or ACSL1 or ACSL6 or ACSL5 or MEIKIN

21. MAR02966, EC 6.2.1.3
   AMP + eicosanoyl-CoA + PPi <-> ATP + CoA + eicosanoate  (endoplasmic reticulum)
   Genes: ACSL4 or ACSBG1 or ACSL3 or ACSBG2 or SLC27A2 or ACSL1 or ACSL6 or ACSL5 or MEIKIN
   Rhea 46211, 46208

22. MAR02967, EC 6.2.1.3
   (11Z)-eicosenoyl-CoA + AMP + PPi <-> ATP + cis-gondoic acid + CoA  (endoplasmic reticulum)
   Genes: ACSL4 or ACSBG1 or ACSL3 or ACSBG2 or SLC27A2 or ACSL1 or ACSL6 or ACSL5 or MEIKIN

23. MAR02968, EC 6.2.1.3
   (13Z)-eicosenoic acid + ATP + CoA <-> (13Z)-eicosenoyl-CoA + AMP + PPi  (endoplasmic reticulum)
   Genes: ACSL4 or ACSBG1 or ACSL3 or ACSBG2 or SLC27A2 or ACSL1 or ACSL6 or ACSL5 or MEIKIN

24. MAR02969, EC 6.2.1.3
   9-eicosenoic acid + ATP + CoA <-> 9-eicosenoyl-CoA + AMP + PPi  (endoplasmic reticulum)
   Genes: ACSL4 or ACSBG1 or ACSL3 or ACSBG2 or SLC27A2 or ACSL1 or ACSL6 or ACSL5 or MEIKIN

25. MAR02970, EC 6.2.1.3
   (8Z,11Z)-eicosadienoyl-CoA + AMP + PPi <-> 8,11-eicosadienoic acid + ATP + CoA  (endoplasmic reticulum)
   Genes: ACSL4 or ACSBG1 or ACSL3 or ACSBG2 or SLC27A2 or ACSL1 or ACSL6 or ACSL5 or MEIKIN

26. MAR02971, EC 6.2.1.3
   (5Z,8Z,11Z)-eicosatrienoyl-CoA + AMP + PPi <-> ATP + CoA + mead acid  (endoplasmic reticulum)
   Genes: ACSL4 or ACSBG1 or ACSL3 or ACSBG2 or SLC27A2 or ACSL1 or ACSL6 or ACSL5 or MEIKIN

27. MAR02972, EC 6.2.1.3
   AMP + heneicosanoyl-CoA + PPi <-> ATP + CoA + henicosanoic acid  (endoplasmic reticulum)
   Genes: ACSL4 or ACSBG1 or ACSL3 or ACSBG2 or SLC27A2 or ACSL1 or ACSL6 or ACSL5 or MEIKIN

28. MAR02973, EC 6.2.1.3
   AMP + docosanoyl-CoA + PPi -> ATP + behenic acid + CoA  (endoplasmic reticulum)
   Genes: ACSL4 or ACSBG1 or ACSL3 or ACSBG2 or SLC27A2 or ACSL1 or ACSL6 or ACSL5 or MEIKIN Closed in the default model.

29. MAR02974, EC 6.2.1.3
   (13Z)-docosenoyl-CoA + AMP + PPi <-> ATP + cis-erucic acid + CoA  (endoplasmic reticulum)
   Genes: ACSL4 or ACSBG1 or ACSL3 or ACSBG2 or SLC27A2 or ACSL1 or ACSL6 or ACSL5 or MEIKIN

30. MAR02975, EC 6.2.1.3
   (11Z)-docosenoyl-CoA + AMP + PPi <-> ATP + cis-cetoleic acid + CoA  (endoplasmic reticulum)
   Genes: ACSL4 or ACSBG1 or ACSL3 or ACSBG2 or SLC27A2 or ACSL1 or ACSL6 or ACSL5 or MEIKIN

31. MAR02976, EC 6.2.1.3
   AMP + PPi + tricosanoyl-CoA <-> ATP + CoA + tricosanoic acid  (endoplasmic reticulum)
   Genes: ACSL4 or ACSBG1 or ACSL3 or ACSBG2 or SLC27A2 or ACSL1 or ACSL6 or ACSL5 or MEIKIN

32. MAR02977, EC 6.2.1.3
   AMP + PPi + tetracosanoyl-CoA <-> ATP + CoA + lignocerate  (endoplasmic reticulum)
   Genes: ACSL4 or ACSBG1 or ACSL3 or ACSBG2 or SLC27A2 or ACSL1 or ACSL6 or ACSL5 or MEIKIN

33. MAR02978, EC 6.2.1.3
   (15Z)-tetracosenoyl-CoA + AMP + PPi <-> ATP + CoA + nervonic acid  (endoplasmic reticulum)
   Genes: ACSL4 or ACSBG1 or ACSL3 or ACSBG2 or SLC27A2 or ACSL1 or ACSL6 or ACSL5 or MEIKIN

34. MAR02979, EC 6.2.1.3
   AMP + hexacosanoyl-CoA + PPi <-> ATP + cerotic acid + CoA  (endoplasmic reticulum)
   Genes: ACSL4 or ACSBG1 or ACSL3 or ACSBG2 or SLC27A2 or ACSL1 or ACSL6 or ACSL5 or MEIKIN

35. MAR02980, EC 6.2.1.3
   AMP + hexacosenoyl-CoA + PPi <-> ATP + CoA + ximenic acid  (endoplasmic reticulum)
   Genes: ACSL4 or ACSBG1 or ACSL3 or ACSBG2 or SLC27A2 or ACSL1 or ACSL6 or ACSL5 or MEIKIN

36. MAR02981, EC 6.2.1.3
   AMP + linolenoyl-CoA + PPi <-> ATP + CoA + linolenate  (endoplasmic reticulum)
   Genes: ACSL4 or ACSBG1 or ACSL3 or ACSBG2 or SLC27A2 or ACSL1 or ACSL6 or ACSL5 or MEIKIN

37. MAR02982, EC 6.2.1.3
   (6Z,9Z,12Z,15Z)-octadecatetraenoyl-CoA + AMP + PPi <-> ATP + CoA + stearidonic acid  (endoplasmic reticulum)
   Genes: ACSL4 or ACSBG1 or ACSL3 or ACSBG2 or SLC27A2 or ACSL1 or ACSL6 or ACSL5 or MEIKIN

38. MAR02983, EC 6.2.1.3
   (8Z,11Z,14Z,17Z)-eicosatetraenoyl-CoA + AMP + PPi <-> ATP + CoA + omega-3-arachidonic acid  (endoplasmic reticulum)
   Genes: ACSL4 or ACSBG1 or ACSL3 or ACSBG2 or SLC27A2 or ACSL1 or ACSL6 or ACSL5 or MEIKIN

39. MAR02984, EC 6.2.1.3
   (5Z,8Z,11Z,14Z,17Z)-eicosapentaenoyl-CoA + AMP + PPi -> ATP + CoA + EPA  (endoplasmic reticulum)
   Genes: ACSL4 or ACSBG1 or ACSL3 or ACSBG2 or SLC27A2 or ACSL1 or ACSL6 or ACSL5 or MEIKIN
   Evidence: PMID 10479480, 9784915, 10479480, 9784915 Closed in the default model.

40. MAR02985, EC 6.2.1.3
   (7Z,10Z,13Z,16Z,19Z)-docosapentaenoyl-CoA + AMP + PPi <-> ATP + CoA + DPA  (endoplasmic reticulum)
   Genes: ACSL4 or ACSBG1 or ACSL3 or ACSBG2 or SLC27A2 or ACSL1 or ACSL6 or ACSL5 or MEIKIN

41. MAR02986, EC 6.2.1.3
   (9Z,12Z,15Z,18Z,21Z)-TPA + ATP + CoA <-> (9Z,12Z,15Z,18Z,21Z)-tetracosapentaenoyl-CoA + AMP + PPi  (endoplasmic reticulum)
   Genes: ACSL4 or ACSBG1 or ACSL3 or ACSBG2 or SLC27A2 or ACSL1 or ACSL6 or ACSL5 or MEIKIN

42. MAR02987, EC 6.2.1.3
   (6Z,9Z,12Z,15Z,18Z,21Z)-THA + ATP + CoA <-> (6Z,9Z,12Z,15Z,18Z,21Z)-tetracosahexaenoyl-CoA + AMP + PPi  (endoplasmic reticulum)
   Genes: ACSL4 or ACSBG1 or ACSL3 or ACSBG2 or SLC27A2 or ACSL1 or ACSL6 or ACSL5 or MEIKIN
   Evidence: PMID 9784915, 9784915

43. MAR02988, EC 6.2.1.3
   (4Z,7Z,10Z,13Z,16Z,19Z)-docosahexaenoyl-CoA + AMP + PPi <-> ATP + CoA + DHA  (endoplasmic reticulum)
   Genes: ACSL4 or ACSBG1 or ACSL3 or ACSBG2 or SLC27A2 or ACSL1 or ACSL6 or ACSL5 or MEIKIN

44. MAR02989, EC 6.2.1.3
   (11Z,14Z,17Z)-eicosatrienoic acid + ATP + CoA <-> (11Z,14Z,17Z)-eicosatrienoyl-CoA + AMP + PPi  (endoplasmic reticulum)
   Genes: ACSL4 or ACSBG1 or ACSL3 or ACSBG2 or SLC27A2 or ACSL1 or ACSL6 or ACSL5 or MEIKIN

45. MAR02990, EC 6.2.1.3
   13,16,19-docosatrienoic acid + ATP + CoA <-> 13,16,19-docosatrienoyl-CoA + AMP + PPi  (endoplasmic reticulum)
   Genes: ACSL4 or ACSBG1 or ACSL3 or ACSBG2 or SLC27A2 or ACSL1 or ACSL6 or ACSL5 or MEIKIN

46. MAR02991, EC 6.2.1.3
   AMP + linoleoyl-CoA + PPi -> ATP + CoA + linoleate  (endoplasmic reticulum)
   Genes: ACSL4 or ACSBG1 or ACSL3 or ACSBG2 or SLC27A2 or ACSL1 or ACSL6 or ACSL5 or MEIKIN
   Evidence: PMID 8584017 Closed in the default model.

47. MAR02992, EC 6.2.1.3
   AMP + gamma-linolenoyl-CoA + PPi <-> ATP + CoA + gamma-linolenate  (endoplasmic reticulum)
   Genes: ACSL4 or ACSBG1 or ACSL3 or ACSBG2 or SLC27A2 or ACSL1 or ACSL6 or ACSL5 or MEIKIN
   Evidence: PMID 8584017
   MetaNetX MNXR99177

48. MAR02994, EC 6.2.1.3
   AMP + dihomo-gamma-linolenoyl-CoA + PPi <-> ATP + CoA + dihomo-gamma-linolenate  (endoplasmic reticulum)
   Genes: ACSL4 or ACSBG1 or ACSL3 or ACSBG2 or SLC27A2 or ACSL1 or ACSL6 or ACSL5 or MEIKIN

49. MAR02996, EC 6.2.1.3
   AMP + arachidonyl-CoA + PPi -> arachidonate + ATP + CoA  (endoplasmic reticulum)
   Genes: ACSL4 or ACSBG1 or ACSL3 or ACSBG2 or SLC27A2 or ACSL1 or ACSL6 or ACSL5 or MEIKIN
   Evidence: PMID 8584017, 12525535, 11889465
   KEGG R01598 Closed in the default model.

50. MAR02998, EC 6.2.1.3
   (7Z,10Z,13Z,16Z)-docosatetraenoyl-CoA + AMP + PPi <-> adrenic acid + ATP + CoA  (endoplasmic reticulum)
   Genes: ACSL4 or ACSBG1 or ACSL3 or ACSBG2 or SLC27A2 or ACSL1 or ACSL6 or ACSL5 or MEIKIN

51. MAR02999, EC 6.2.1.3
   (9Z,12Z,15Z,18Z)-TTA + ATP + CoA <-> (9Z,12Z,15Z,18Z)-tetracosatetraenoyl-CoA + AMP + PPi  (endoplasmic reticulum)
   Genes: ACSL4 or ACSBG1 or ACSL3 or ACSBG2 or SLC27A2 or ACSL1 or ACSL6 or ACSL5 or MEIKIN

52. MAR03000, EC 6.2.1.3
   (6Z,9Z,12Z,15Z,18Z)-TPA + ATP + CoA <-> (6Z,9Z,12Z,15Z,18Z)-tetracosapentaenoyl-CoA + AMP + PPi  (endoplasmic reticulum)
   Genes: ACSL4 or ACSBG1 or ACSL3 or ACSBG2 or SLC27A2 or ACSL1 or ACSL6 or ACSL5 or MEIKIN
   Evidence: PMID 10479480, 9784915, 10479480, 9784915

53. MAR03001, EC 6.2.1.3
   (4Z,7Z,10Z,13Z,16Z)-DPA + ATP + CoA <-> (4Z,7Z,10Z,13Z,16Z)-docosapentaenoyl-CoA + AMP + PPi  (endoplasmic reticulum)
   Genes: ACSL4 or ACSBG1 or ACSL3 or ACSBG2 or SLC27A2 or ACSL1 or ACSL6 or ACSL5 or MEIKIN

54. MAR03002, EC 6.2.1.3
   (11Z,14Z)-eicosadienoic acid + ATP + CoA <-> (11Z,14Z)-eicosadienoyl-CoA + AMP + PPi  (endoplasmic reticulum)
   Genes: ACSL4 or ACSBG1 or ACSL3 or ACSBG2 or SLC27A2 or ACSL1 or ACSL6 or ACSL5 or MEIKIN

55. MAR03003, EC 6.2.1.3
   (13Z,16Z)-docosadienoic acid + ATP + CoA <-> (13Z,16Z)-docosadienoyl-CoA + AMP + PPi  (endoplasmic reticulum)
   Genes: ACSL4 or ACSBG1 or ACSL3 or ACSBG2 or SLC27A2 or ACSL1 or ACSL6 or ACSL5 or MEIKIN